Biosynthesis of nucleotide sugars - Candidatus Methylospira mobilis
KEGG pathway mmob01250
Organism: Candidatus Methylospira mobilis (Prokaryotes > Bacteria > other Gammaproteobacteria > Methylospira)
Projected from a reference pathway through KEGG orthologs, so not all of it need apply to this organism.
Class: Pathway map

UDP-MurNAc biosynthesis, Fru-6P => UDP-MurNAc (module M00995, complete in this genome)
Step 1: D-Fructose 6-phosphate => D-Glucosamine 6-phosphate. L-Glutamine + D-Fructose 6-phosphate <=> L-Glutamate + D-Glucosamine 6-phosphate (R00768, EC 2.6.1.16). Catalysed by glutamine---fructose-6-phosphate transaminase (isomerizing): glmS (F6R98_19815).
Step 2: D-Glucosamine 6-phosphate => alpha-D-Glucosamine 1-phosphate. alpha-D-Glucosamine 1-phosphate <=> D-Glucosamine 6-phosphate (R02060, EC 5.4.2.10). Catalysed by phosphoglucosamine mutase: glmM (F6R98_10090).
Step 3: alpha-D-Glucosamine 1-phosphate => N-Acetyl-alpha-D-glucosamine 1-phosphate. Acetyl-CoA + alpha-D-Glucosamine 1-phosphate <=> CoA + N-Acetyl-alpha-D-glucosamine 1-phosphate (R05332, EC 2.3.1.157). Catalysed by bifunctional UDP-N-acetylglucosamine pyrophosphorylase / glucosamine-1-phosphate N-acetyltransferase: glmU (F6R98_19810).
Step 4: N-Acetyl-alpha-D-glucosamine 1-phosphate => UDP-N-acetyl-alpha-D-glucosamine. UTP + N-Acetyl-alpha-D-glucosamine 1-phosphate <=> Diphosphate + UDP-N-acetyl-alpha-D-glucosamine (R00416, EC 2.7.7.23). Catalysed by bifunctional UDP-N-acetylglucosamine pyrophosphorylase / glucosamine-1-phosphate N-acetyltransferase: glmU.
Step 5: UDP-N-acetyl-alpha-D-glucosamine => UDP-N-acetyl-3-(1-carboxyvinyl)-D-glucosamine. Phosphoenolpyruvate + UDP-N-acetyl-alpha-D-glucosamine <=> UDP-N-acetyl-3-(1-carboxyvinyl)-D-glucosamine + Orthophosphate (R00660, EC 2.5.1.7). Catalysed by UDP-N-acetylglucosamine 1-carboxyvinyltransferase: murA (F6R98_12350).
Step 6: UDP-N-acetyl-3-(1-carboxyvinyl)-D-glucosamine => UDP-N-acetylmuramate. UDP-N-acetylmuramate + NAD+ <=> UDP-N-acetyl-3-(1-carboxyvinyl)-D-glucosamine + NADH + H+ (R03191, EC 1.3.1.98). Catalysed by UDP-N-acetylmuramate dehydrogenase: murB (F6R98_04855). Alternatively: UDP-N-acetylmuramate + NADP+ <=> UDP-N-acetyl-3-(1-carboxyvinyl)-D-glucosamine + NADPH + H+ (R03192, EC 1.3.1.98). Catalysed by UDP-N-acetylmuramate dehydrogenase: murB.

ADP-LDmanHep biosynthesis, sedoheptulose-7P => ADP-LDmanHep (module M00064, complete in this genome)
Step 1: Sedoheptulose 7-phosphate <=> D-glycero-beta-D-manno-Heptose 7-phosphate (R05645, EC 5.3.1.28). Catalysed by D-sedoheptulose 7-phosphate isomerase: F6R98_01350, F6R98_03555, F6R98_19110.
Step 2: D-glycero-beta-D-manno-Heptose 7-phosphate => D-glycero-beta-D-manno-Heptose 1,7-bisphosphate. ATP + D-glycero-beta-D-manno-Heptose 7-phosphate <=> ADP + D-glycero-beta-D-manno-Heptose 1,7-bisphosphate (R05646, EC 2.7.1.167). Catalysed by D-beta-D-heptose 7-phosphate kinase / D-beta-D-heptose 1-phosphate adenosyltransferase: rfaE1 (F6R98_03550).
Step 3: D-glycero-beta-D-manno-Heptose 1,7-bisphosphate => D-glycero-beta-D-manno-Heptose 1-phosphate. D-glycero-beta-D-manno-Heptose 1,7-bisphosphate + H2O <=> D-glycero-beta-D-manno-Heptose 1-phosphate + Orthophosphate (R05647, EC 3.1.3.82). Catalysed by D-glycero-D-manno-heptose 1,7-bisphosphate phosphatase: gmhB (F6R98_05005), F6R98_19240.
Step 4: D-glycero-beta-D-manno-Heptose 1-phosphate => ADP-D-glycero-beta-D-manno-heptose. ATP + D-glycero-beta-D-manno-Heptose 1-phosphate <=> Diphosphate + ADP-D-glycero-beta-D-manno-heptose (R05644, EC 2.7.7.70). Catalysed by D-beta-D-heptose 7-phosphate kinase / D-beta-D-heptose 1-phosphate adenosyltransferase: rfaE1.
Step 5: ADP-D-glycero-beta-D-manno-heptose <=> ADP-L-glycero-beta-D-manno-heptose (R05176, EC 5.1.3.20). Catalysed by ADP-L-glycero-D-manno-heptose 6-epimerase: rfaD (F6R98_03560).

CMP-KDO biosynthesis, ribulose-5P => CMP-KDO (module M00063, complete in this genome)
Step 1: D-Ribulose 5-phosphate => D-Arabinose 5-phosphate. D-Arabinose 5-phosphate <=> D-Ribulose 5-phosphate (R01530, EC 5.3.1.13). Catalysed by arabinose-5-phosphate isomerase: F6R98_12375.
Step 2: D-Arabinose 5-phosphate => 3-Deoxy-D-manno-octulosonate 8-phosphate. 3-Deoxy-D-manno-octulosonate 8-phosphate + Orthophosphate <=> Phosphoenolpyruvate + D-Arabinose 5-phosphate + H2O (R03254, EC 2.5.1.55). Catalysed by 2-dehydro-3-deoxyphosphooctonate aldolase (KDO 8-P synthase): kdsA (F6R98_16535).
Step 3: 3-Deoxy-D-manno-octulosonate 8-phosphate => 3-Deoxy-D-manno-octulosonate. 3-Deoxy-D-manno-octulosonate 8-phosphate + H2O <=> 3-Deoxy-D-manno-octulosonate + Orthophosphate (R03350, EC 3.1.3.45). Catalysed by 3-deoxy-D-manno-octulosonate 8-phosphate phosphatase (KDO 8-P phosphatase): F6R98_12380.
Step 4: 3-Deoxy-D-manno-octulosonate => CMP-3-deoxy-D-manno-octulosonate. CTP + 3-Deoxy-D-manno-octulosonate <=> Diphosphate + CMP-3-deoxy-D-manno-octulosonate (R03351, EC 2.7.7.38). Catalysed by 3-deoxy-manno-octulosonate cytidylyltransferase (CMP-KDO synthetase): kdsB (F6R98_07705).

dTDP-L-Rha biosynthesis, Glc-1P => dTDP-L-Rha (module M00793, complete in this genome)
Step 1: D-Glucose 1-phosphate => dTDP-glucose. dTTP + D-Glucose 1-phosphate <=> Diphosphate + dTDP-glucose (R02328, EC 2.7.7.24). Catalysed by glucose-1-phosphate thymidylyltransferase: rfbA (F6R98_01250).
Step 2: dTDP-glucose => dTDP-4-oxo-6-deoxy-D-glucose. dTDP-glucose <=> dTDP-4-oxo-6-deoxy-D-glucose + H2O (R06513, EC 4.2.1.46). Catalysed by dTDP-glucose 4,6-dehydratase: rfbB (F6R98_14195).
Step 3: dTDP-4-oxo-6-deoxy-D-glucose <=> dTDP-4-dehydro-beta-L-rhamnose (R06514, EC 5.1.3.13). Catalysed by dTDP-4-dehydrorhamnose 3,5-epimerase: rfbC (F6R98_01255).
Step 4: dTDP-4-dehydro-beta-L-rhamnose => dTDP-L-rhamnose. dTDP-L-rhamnose + NADP+ <=> dTDP-4-dehydro-beta-L-rhamnose + NADPH + H+ (R02777, EC 1.1.1.133). Catalysed by dTDP-4-dehydrorhamnose reductase: rfbD (F6R98_14190).

GDP-DDmanHep biosynthesis, sedoheptulose-7P => GDP-DDmanHep (module M01028, complete in this genome)
Step 1: Sedoheptulose 7-phosphate <=> D-glycero-alpha-D-manno-Heptose 7-phosphate (R09769, EC 5.3.1.28). Catalysed by D-sedoheptulose 7-phosphate isomerase: F6R98_01350, F6R98_03555, F6R98_19110.
Step 2: D-glycero-alpha-D-manno-Heptose 7-phosphate => D-glycero-alpha-D-manno-Heptose 1,7-bisphosphate. D-glycero-alpha-D-manno-Heptose 7-phosphate + ATP <=> D-glycero-alpha-D-manno-Heptose 1,7-bisphosphate + ADP (R09770, EC 2.7.1.168). Catalysed by D-glycero-alpha-D-manno-heptose-7-phosphate kinase: F6R98_01280, F6R98_19120.
Step 3: D-glycero-alpha-D-manno-Heptose 1,7-bisphosphate => D-glycero-alpha-D-manno-Heptose 1-phosphate. D-glycero-alpha-D-manno-Heptose 1,7-bisphosphate + H2O <=> D-glycero-alpha-D-manno-Heptose 1-phosphate + Orthophosphate (R09771, EC 3.1.3.83). Catalysed by D-glycero-D-manno-heptose 1,7-bisphosphate phosphatase: gmhB, F6R98_19240.
Step 4: D-glycero-alpha-D-manno-Heptose 1-phosphate => GDP-D-glycero-alpha-D-manno-heptose. D-glycero-alpha-D-manno-Heptose 1-phosphate + GTP <=> GDP-D-glycero-alpha-D-manno-heptose + Diphosphate (R09772, EC 2.7.7.71). Catalysed by D-glycero-alpha-D-manno-heptose 1-phosphate guanylyltransferase: F6R98_01285.

UDP-MurNAc biosynthesis, anhMurNAc => UDP-MurNAc (module M00996, complete in this genome)
Step 1: 1,6-Anhydro-N-acetyl-beta-muramate => N-Acetylmuramic acid 6-phosphate. ATP + 1,6-Anhydro-N-acetyl-beta-muramate + H2O <=> ADP + N-Acetylmuramic acid 6-phosphate (R12755, EC 2.7.1.170). Catalysed by anhydro-N-acetylmuramic acid kinase: F6R98_07845.
Step 2: N-Acetylmuramic acid 6-phosphate => N-Acetylmuramate. N-Acetylmuramic acid 6-phosphate + H2O <=> N-Acetylmuramate + Orthophosphate (R11785, EC 3.1.3.105). Catalysed by N-acetyl-D-muramate 6-phosphate phosphatase: F6R98_14555.
Step 3: N-Acetylmuramate => N-Acetylmuramic acid alpha-1-phosphate. N-Acetylmuramate + ATP <=> N-Acetylmuramic acid alpha-1-phosphate + ADP (R11024, EC 2.7.1.221). Catalysed by N-acetylmuramate 1-kinase: F6R98_04080.
Step 4: N-Acetylmuramic acid alpha-1-phosphate => UDP-N-acetylmuramate. N-Acetylmuramic acid alpha-1-phosphate + UTP <=> UDP-N-acetylmuramate + Diphosphate (R11025, EC 2.7.7.99). Catalysed by N-acetyl-alpha-D-muramate 1-phosphate uridylyltransferase: F6R98_04085, F6R98_19115.

UDP-Glc biosynthesis, Glc => UDP-Glc (module M00549, complete in this genome)
Step 1: alpha-D-Glucose => alpha-D-Glucose 6-phosphate. ATP + alpha-D-Glucose <=> ADP + alpha-D-Glucose 6-phosphate (R01786, EC 2.7.1.2). Catalysed by glucokinase: glk (F6R98_11110).
Step 2: alpha-D-Glucose 6-phosphate => D-Glucose 1-phosphate. D-Glucose 1-phosphate <=> alpha-D-Glucose 6-phosphate (R00959, EC 5.4.2.2). Catalysed by phosphoglucomutase: F6R98_09630.
Step 3: D-Glucose 1-phosphate => UDP-glucose. UTP + D-Glucose 1-phosphate <=> Diphosphate + UDP-glucose (R00289, EC 2.7.7.9). Catalysed by UTP--glucose-1-phosphate uridylyltransferase: galU (F6R98_09410).

GDP-Man biosynthesis, Fru-6P => GDP-Man (module M01000, complete in this genome)
Step 1: D-Fructose 6-phosphate <=> D-Mannose 6-phosphate. D-Mannose 6-phosphate <=> D-Fructose 6-phosphate (R00772, EC 5.3.1.8). Catalysed by mannose-1-phosphate guanylyltransferase / mannose-6-phosphate isomerase: F6R98_04600.
Step 2: D-Mannose 6-phosphate <=> D-Mannose 1-phosphate (R01818, EC 5.4.2.8). Catalysed by phosphomannomutase: F6R98_03045.
Step 3: D-Mannose 1-phosphate => GDP-mannose. GTP + D-Mannose 1-phosphate <=> Diphosphate + GDP-mannose (R00885, EC 2.7.7.13). Catalysed by mannose-1-phosphate guanylyltransferase / mannose-6-phosphate isomerase: F6R98_04600.

GDP-D-Rha biosynthesis, GDP-Man => GDP-D-Rha (module M01018, complete in this genome)
Step 1: GDP-mannose => GDP-4-dehydro-6-deoxy-D-mannose. GDP-mannose <=> GDP-4-dehydro-6-deoxy-D-mannose + H2O (R00888, EC 4.2.1.47). Catalysed by GDPmannose 4,6-dehydratase: gmd (F6R98_19090), F6R98_19095.
Step 2: GDP-4-dehydro-6-deoxy-D-mannose => GDP-6-deoxy-D-mannose. GDP-6-deoxy-D-mannose + NAD+ <=> GDP-4-dehydro-6-deoxy-D-mannose + NADH + H+ (R03397, EC 1.1.1.281). Catalysed by GDP-4-dehydro-6-deoxy-D-mannose reductase: F6R98_01275. Alternatively: GDP-6-deoxy-D-mannose + NADP+ <=> GDP-4-dehydro-6-deoxy-D-mannose + NADPH + H+ (R03399, EC 1.1.1.281). Catalysed by GDP-4-dehydro-6-deoxy-D-mannose reductase: F6R98_01275.

UDP-GlcA/GalA biosynthesis, UDP-Glc => UDP-GlcA => UDP-GalA (module M00999, complete in this genome)
Step 1: UDP-glucose => UDP-glucuronate. UDP-glucose + H2O + 2 NAD+ <=> UDP-glucuronate + 2 NADH + 2 H+ (R00286, EC 1.1.1.22). Catalysed by UDPglucose 6-dehydrogenase: F6R98_08040.
Step 2: UDP-glucuronate <=> UDP-D-galacturonate (R01385, EC 5.1.3.6). Catalysed by UDP-glucuronate 4-epimerase: F6R98_05060.

CDP-Abe biosynthesis, Glc-1P => CDP-Abe (module M01030, partly present)
Step 1: D-Glucose 1-phosphate => CDP-glucose. CTP + D-Glucose 1-phosphate <=> Diphosphate + CDP-glucose (R00956, EC 2.7.7.33). Catalysed by glucose-1-phosphate cytidylyltransferase: rfbF (F6R98_00945).
Step 2: CDP-glucose => CDP-4-dehydro-6-deoxy-D-glucose. CDP-glucose <=> CDP-4-dehydro-6-deoxy-D-glucose + H2O (R02426, EC 4.2.1.45). Catalysed by CDP-glucose 4,6-dehydratase: rfbG (F6R98_00940), rfbG (F6R98_18990).
Step 3: CDP-4-dehydro-6-deoxy-D-glucose => CDP-4-dehydro-3,6-dideoxy-D-glucose. CDP-4-dehydro-3,6-dideoxy-D-glucose + NAD+ + H2O <=> CDP-4-dehydro-6-deoxy-D-glucose + NADH + H+ (R03391, EC 1.17.1.1). Catalysed by CDP-4-dehydro-6-deoxyglucose reductase, E3: F6R98_02640. Alternatively: CDP-4-dehydro-3,6-dideoxy-D-glucose + NADP+ + H2O <=> CDP-4-dehydro-6-deoxy-D-glucose + NADPH + H+ (R03392, EC 1.17.1.1). Catalysed by CDP-4-dehydro-6-deoxyglucose reductase, E3: F6R98_02640.
Step 4: CDP-4-dehydro-3,6-dideoxy-D-glucose => CDP-abequose. Reaction R08711. No gene is listed for this step.

UDP-QuiNAc biosynthesis, UDP-GlcNAc => UDP-QuiNAc (module M01009, partly present)
Step 1: UDP-N-acetyl-alpha-D-glucosamine => UDP-2-acetamido-4-dehydro-2,6-dideoxyglucose. Reaction R10266. No gene is listed for this step.
Step 2: UDP-2-acetamido-4-dehydro-2,6-dideoxyglucose => UDP-2-acetamido-2,6-dideoxy-alpha-D-glucose. UDP-2-acetamido-4-dehydro-2,6-dideoxyglucose + NADPH + H+ <=> UDP-2-acetamido-2,6-dideoxy-alpha-D-glucose + NADP+ (R12556, EC 1.1.1.426). Catalysed by UDP-N-acetyl-alpha-D-quinovosamine dehydrogenase: F6R98_17275. Alternatively: UDP-2-acetamido-4-dehydro-2,6-dideoxyglucose + NADH + H+ <=> UDP-2-acetamido-2,6-dideoxy-alpha-D-glucose + NAD+ (R12760, EC 1.1.1.426). Catalysed by UDP-N-acetyl-alpha-D-quinovosamine dehydrogenase: F6R98_17275.

Further reactions
  dTDP-4-oxo-6-deoxy-D-glucose => dTDP-4-amino-4,6-dideoxy-D-galactose. dTDP-4-amino-4,6-dideoxy-D-galactose + 2-Oxoglutarate <=> dTDP-4-oxo-6-deoxy-D-glucose + L-Glutamate (R04438, EC 2.6.1.59). Catalysed by dTDP-4-amino-4,6-dideoxygalactose transaminase: rffA (F6R98_01105).
  UDP-glucuronate => UDP-D-xylose. UDP-glucuronate <=> UDP-D-xylose + CO2 (R01384, EC 4.1.1.35). Catalysed by UDP-glucuronate decarboxylase: F6R98_00965.
  GDP-4-dehydro-6-deoxy-D-mannose => GDP-L-fucose. GDP-L-fucose + NADP+ <=> GDP-4-dehydro-6-deoxy-D-mannose + NADPH + H+ (R05692, EC 1.1.1.271). Catalysed by GDP-L-fucose synthase: F6R98_19085.
  UDP-glucose <=> UDP-alpha-D-galactose (R00291, EC 5.1.3.2). Catalysed by UDP-glucose 4-epimerase: galE (F6R98_05050), F6R98_19135.
  D-Glucose 1-phosphate => ADP-glucose. ATP + D-Glucose 1-phosphate <=> Diphosphate + ADP-glucose (R00948, EC 2.7.7.27). Catalysed by glucose-1-phosphate adenylyltransferase: glgC (F6R98_03445).
  alpha-D-Glucose 6-phosphate <=> D-Fructose 6-phosphate (R13199, EC 5.3.1.9). Catalysed by glucose-6-phosphate isomerase: F6R98_05355, F6R98_19070.
  N-Acetyl-D-glucosamine => N-Acetyl-alpha-D-glucosamine 1-phosphate. N-Acetyl-D-glucosamine + ATP <=> N-Acetyl-alpha-D-glucosamine 1-phosphate + ADP (R08968, EC 2.7.1.162, 2.7.1.-). Catalysed by N-acetylmuramate 1-kinase: F6R98_04080.
  D-Fructose => D-Fructose 6-phosphate. ATP + D-Fructose <=> ADP + D-Fructose 6-phosphate (R00760, EC 2.7.1.4). Catalysed by fructokinase: F6R98_00750.

Modules complete in this genome
  CMP-KDO biosynthesis, ribulose-5P => CMP-KDO (M00063)
  ADP-LDmanHep biosynthesis, sedoheptulose-7P => ADP-LDmanHep (M00064)
  UDP-Glc biosynthesis, Glc => UDP-Glc (M00549)
  dTDP-L-Rha biosynthesis, Glc-1P => dTDP-L-Rha (M00793)
  UDP-GlcNAc biosynthesis, prokaryotes, Fru-6P => UDP-GlcNAc (M00909)
  UDP-MurNAc biosynthesis, Fru-6P => UDP-MurNAc (M00995)
  GDP-L-Fuc biosynthesis, GDP-Man => GDP-L-Fuc (M01016)
  GDP-DDmanHep biosynthesis, sedoheptulose-7P => GDP-DDmanHep (M01028)
  UDP-GlcA/GalA biosynthesis, UDP-Glc => UDP-GlcA => UDP-GalA (M00999)
  UDP-MurNAc biosynthesis, anhMurNAc => UDP-MurNAc (M00996)
  GDP-Man biosynthesis, Fru-6P => GDP-Man (M01000)
  GDP-D-Rha biosynthesis, GDP-Man => GDP-D-Rha (M01018)
